Degradation of aromatic compounds - Streptomyces inhibens
KEGG pathway sine01220
Organism: Streptomyces inhibens (Prokaryotes > Bacteria > Actinomycetota > Streptomyces)
Derived from the reference map by orthology, which does not show that the pathway is active here.
Class: Pathway map

Microorganisms are known to be capable of degrading diverse chemical substances including man-made chemicals in the environment that are mostly aromatic compounds. This diagram illustrates combination patterns of reaction modules for biodegradation of aromatic compounds, consisting of three main types of ring dihydroxylation modules, followed by meta- or ortho-cleavage modules, together with an optional preprocessing module for converting methyl group to carboxyl group on the aromatic ring.

[Reactions]
  2-Hydroxymuconate semialdehyde => 2-Hydroxymuconate. 2-Hydroxymuconate semialdehyde + NAD+ + H2O <=> 2-Hydroxymuconate + NADH + H+ (R02762, EC 1.2.1.85). Catalysed by aminomuconate-semialdehyde/2-hydroxymuconate-6-semialdehyde dehydrogenase: KI385_15820.
  2-Hydroxymuconate <=> gamma-Oxalocrotonate (R03966, EC 5.3.2.6). Catalysed by 4-oxalocrotonate tautomerase: KI385_31990, KI385_34995.
  4-Hydroxy-2-oxopentanoate => Pyruvate + Acetaldehyde. Acetaldehyde + Pyruvate <=> 4-Hydroxy-2-oxopentanoate (R00750, EC 4.1.3.39). Catalysed by 4-hydroxy 2-oxovalerate aldolase: KI385_04835.
  2-Hydroxy-5-methyl-cis,cis-muconic semialdehyde => 2-Hydroxy-5-methyl-cis,cis-muconate. 2-Hydroxy-5-methyl-cis,cis-muconic semialdehyde + NAD+ + H2O <=> 2-Hydroxy-5-methyl-cis,cis-muconate + NADH + H+ (R05353, EC 1.2.1.85). Catalysed by aminomuconate-semialdehyde/2-hydroxymuconate-6-semialdehyde dehydrogenase: KI385_15820.
  2-Hydroxy-5-methyl-cis,cis-muconate <=> 2-Oxo-5-methyl-cis-muconate (R05389, EC 5.3.2.6). Catalysed by 4-oxalocrotonate tautomerase: KI385_31990, KI385_34995.
  trans-Cinnamate => cis-3-(3-Carboxyethenyl)-3,5-cyclohexadiene-1,2-diol. trans-Cinnamate + Oxygen + NADH + H+ <=> cis-3-(3-Carboxyethenyl)-3,5-cyclohexadiene-1,2-diol + NAD+ (R06783, EC 1.14.12.19). Catalysed by 3-phenylpropionate/trans-cinnamate dioxygenase ferredoxin reductase component: KI385_13165, KI385_15540; 3-phenylpropionate/trans-cinnamate dioxygenase ferredoxin component: KI385_05980, KI385_07500, KI385_12135.
  3,4-Dihydroxyphenylacetate => 2-Hydroxy-5-carboxymethylmuconate semialdehyde. 3,4-Dihydroxyphenylacetate + Oxygen <=> 2-Hydroxy-5-carboxymethylmuconate semialdehyde (R03303, EC 1.13.11.15). Catalysed by 3,4-dihydroxyphenylacetate 2,3-dioxygenase: KI385_15815.
  5-Carboxymethyl-2-hydroxymuconate <=> 5-Carboxy-2-oxohept-3-enedioate (R04379, EC 5.3.3.10). Catalysed by 5-carboxymethyl-2-hydroxymuconate isomerase: KI385_01605.
  2-Oxo-2,3-dihydrofuran-5-acetate => 3-Oxoadipate. 2-Oxo-2,3-dihydrofuran-5-acetate + H2O <=> 3-Oxoadipate (R02991, EC 3.1.1.24). Catalysed by 3-oxoadipate enol-lactonase / 4-carboxymuconolactone decarboxylase: pcaD (KI385_34625), pcaC (KI385_35520).
  3,4-Dihydroxybenzoate => 3-Carboxy-cis,cis-muconate. 3,4-Dihydroxybenzoate + Oxygen <=> 3-Carboxy-cis,cis-muconate (R01631, EC 1.13.11.3). Catalysed by protocatechuate 3,4-dioxygenase, alpha subunit: pcaG (KI385_34615); protocatechuate 3,4-dioxygenase, beta subunit: pcaH (KI385_34610).
  3-Carboxy-cis,cis-muconate => 2-Carboxy-2,5-dihydro-5-oxofuran-2-acetate. 2-Carboxy-2,5-dihydro-5-oxofuran-2-acetate <=> 3-Carboxy-cis,cis-muconate (R03307, EC 5.5.1.2). Catalysed by 3-carboxy-cis,cis-muconate cycloisomerase: pcaB (KI385_34620).
  2-Carboxy-2,5-dihydro-5-oxofuran-2-acetate => 2-Oxo-2,3-dihydrofuran-5-acetate. 2-Carboxy-2,5-dihydro-5-oxofuran-2-acetate <=> 2-Oxo-2,3-dihydrofuran-5-acetate + CO2 (R03470, EC 4.1.1.44). Catalysed by 4-carboxymuconolactone decarboxylase: KI385_22075; 3-oxoadipate enol-lactonase / 4-carboxymuconolactone decarboxylase: pcaD, pcaC.
  4-Hydroxybenzoate => 3,4-Dihydroxybenzoate. 4-Hydroxybenzoate + Oxygen + NADPH + H+ <=> 3,4-Dihydroxybenzoate + NADP+ + H2O (R01298, EC 1.14.13.2). Catalysed by p-hydroxybenzoate 3-monooxygenase: KI385_08380, KI385_34630.
  Phenol => 4-Hydroxybenzoate. 4-Hydroxybenzoate <=> Phenol + CO2 (R01238, EC 4.1.1.61). Catalysed by flavin prenyltransferase: KI385_21070.
  epsilon-Caprolactone => 6-Hydroxyhexanoic acid. epsilon-Caprolactone + H2O <=> 6-Hydroxyhexanoic acid (R03751, EC 3.1.1.17). Catalysed by gluconolactonase: KI385_00415.
  Adipate semialdehyde => Adipate. Adipate semialdehyde + NADP+ + H2O <=> Adipate + NADPH + H+ (R05099, EC 1.2.1.4). Catalysed by NADP-dependent aldehyde dehydrogenase: KI385_12000.
  2,4-Dichlorophenol => 3,5-Dichlorocatechol. 2,4-Dichlorophenol + Oxygen + NADPH + H+ <=> 3,5-Dichlorocatechol + NADP+ + H2O (R03997, EC 1.14.13.20). Catalysed by 2,4-dichlorophenol 6-monooxygenase: KI385_36970.
  4-Chlorophenol => 4-Chlorocatechol. 4-Chlorophenol + Oxygen + NADPH + H+ <=> 4-Chlorocatechol + NADP+ + H2O (R05441, EC 1.14.13.20). Catalysed by 2,4-dichlorophenol 6-monooxygenase: KI385_36970.
  Phenylpropanoate => cis-3-(Carboxy-ethyl)-3,5-cyclo-hexadiene-1,2-diol. Phenylpropanoate + Oxygen + NADH + H+ <=> cis-3-(Carboxy-ethyl)-3,5-cyclo-hexadiene-1,2-diol + NAD+ (R06782, EC 1.14.12.19). Catalysed by 3-phenylpropionate/trans-cinnamate dioxygenase ferredoxin reductase component: KI385_13165, KI385_15540; 3-phenylpropionate/trans-cinnamate dioxygenase ferredoxin component: KI385_05980, KI385_07500, KI385_12135.
  1-Hydroxymethylnaphthalene => 1-Naphthaldehyde. 1-Hydroxymethylnaphthalene + NAD+ <=> 1-Naphthaldehyde + NADH + H+ (R06917, EC 1.1.1.1). Catalysed by S-(hydroxymethyl)glutathione dehydrogenase / alcohol dehydrogenase: KI385_10855, KI385_14585; alcohol dehydrogenase, propanol-preferring: KI385_02810, KI385_05520.
  (2-Naphthyl)methanol => 2-Naphthaldehyde. (2-Naphthyl)methanol + NAD+ <=> 2-Naphthaldehyde + NADH + H+ (R06927, EC 1.1.1.1). Catalysed by S-(hydroxymethyl)glutathione dehydrogenase / alcohol dehydrogenase: KI385_10855, KI385_14585; alcohol dehydrogenase, propanol-preferring: KI385_02810, KI385_05520.
